1343.68 (emmamglass/ProbioticsAndWomensHealth): Selenocompound metabolism
Organism: Streptococcus vestibularis
6 reactions and 22 genes.
The model file names no subsystems; reactions are grouped by the subsystem or pathway that their identifiers have in BiGG, VMH, KEGG or MetaCyc, so a group may be only a fragment of its pathway.
The model names genes by KEGG entries, such as hcv:FTV88_2844. These are probably homologs, not this organism's own genes.

reaction | equation | compartment | EC | gene rule | PMID
Hydrogen selenide:NADP+ oxidoreductase | 3 NADPH + Selenite + 4 H+ ⇌ 3 NADP + Selenide + 3 H2O | cytosol | 1.8.1.-, 1.8.1.9 | hcv:FTV88_2844 or tvo:TVG1183005 or taf:THA_1385 or pasa:BAOM_2122 or mrs:Murru_3276 or ssr:SALIVB_1768 or git:C6V83_10585 or psea:WY02_20025 or bprc:D521_1445 | -
methaneselenol:NADP+ oxidoreductase | Methylselenic acid + 2 NADPH + 3 H+ ⇌ Methaneselenol + 2 H2O + 2 NADP | cytosol | 1.8.1.9 | hcv:FTV88_2844 or tvo:TVG1183005 or taf:THA_1385 or pasa:BAOM_2122 or mrs:Murru_3276 or ssr:SALIVB_1768 or git:C6V83_10585 or psea:WY02_20025 or bprc:D521_1445 | -
ATP:selenate adenylyltransferase | Selenate + ATP ⇌ PPi + Adenylylselenate | cytosol | 2.7.7.4 | bvl:BF3285c1_0489 or fer:FNB15_04195 or bob:GN304_01215 or cfm:BJL90_12025 or nde:NIDE0411 or sno:Snov_3279 | -
O-phosphorylhomoserine phosphate-lyase (adding selenocysteine) | O-Phosphorylhomoserine + Selenocysteine ⇌ Phosphate + Selenocystathionine | cytosol | 2.5.1.48 | stj:SALIVA_0327 | -
Selenocystathionine L-homocysteine-lyase (deaminating) | Selenocystathionine + H2O ⇌ NH3 + Pyruvate + Selenohomocysteine | cytosol | 4.4.1.8 | ssr:SALIVB_0350 or fpe:Ferpe_0257 | -
5-methyltetrahydropteroyltri-L-glutamate:L-selenohomocysteine Se-methyltransferase | 5-Methyltetrahydropteroyltri-L-glutamate + Selenohomocysteine ⇌ Tetrahydropteroyltri-L-glutamate + Selenomethionine | cytosol | 2.1.1.13, 2.1.1.14 | daa:AKL17_2636 or ssah:HSISS4_01104 or stf:Ssal_00053 or stj:SALIVA_1177 | -